Alanine, aspartate and glutamate metabolism in Pseudomonas fluorescens
Subsystem of Pseudomonas_fluorescens_SBW25_SEED_model (auz107/DS_Lab), a genome-scale metabolic model of Pseudomonas fluorescens. It holds 17 reactions and 33 genes.
The model file names no subsystems; reactions are grouped by the subsystem or pathway that their identifiers have in BiGG, VMH, KEGG or MetaCyc, so a group may be only a fragment of its pathway.

1. L-1-Pyrroline-5-carboxylate:NAD+ oxidoreductase, EC 1.5.1.12
   2 H2O + NAD + 1-Pyrroline-5-carboxylate ⇌ H+ + NADH + L-Glutamate  (cytosol_0)
   Genes: kb|g.392.peg.5468

2. L-Glutamate:ammonia ligase (ADP-forming), EC 6.3.1.2
   ATP + NH3 + L-Glutamate → H+ + Phosphate + L-Glutamine + ADP  (cytosol_0)
   Genes: kb|g.392.peg.1441

3. L-Glutamine:D-fructose-6-phosphate aminotransferase (hexose, EC 2.6.1.16
   D-fructose-6-phosphate + L-Glutamine ⇌ L-Glutamate + D-Glucosamine phosphate  (cytosol_0)
   Genes: kb|g.392.peg.5255

4. L-Aspartate:2-oxoglutarate aminotransferase, EC 2.6.1.1
   L-Aspartate + 2-Oxoglutarate ⇌ Oxaloacetate + L-Glutamate  (cytosol_0)
   Genes: kb|g.392.peg.1278 or kb|g.392.peg.4875 or kb|g.392.peg.2881 or kb|g.392.peg.3002 or kb|g.392.peg.4387 or kb|g.392.peg.1979 or kb|g.392.peg.2528 or kb|g.392.peg.2812 or kb|g.392.peg.3065 or kb|g.392.peg.1836

5. L-Glutamate:NADP+ oxidoreductase (transaminating), EC 1.4.1.13
   NADP + 2 L-Glutamate ⇌ H+ + 2-Oxoglutarate + L-Glutamine + NADPH  (cytosol_0)
   Genes: kb|g.392.peg.5893 and (kb|g.392.peg.1543 or kb|g.392.peg.5779)

6. L-Glutamate:NADP+ oxidoreductase (deaminating), EC 1.4.1.4
   NADP + H2O + L-Glutamate ⇌ H+ + NH3 + 2-Oxoglutarate + NADPH  (cytosol_0)
   Genes: kb|g.392.peg.4075

7. 4-Aminobutanoate:2-oxoglutarate aminotransferase, EC 2.6.1.19
   GABA + 2-Oxoglutarate ⇌ 4-Oxobutanoate + L-Glutamate  (cytosol_0)
   Genes: kb|g.392.peg.3279

8. L-Glutamate:NAD+ oxidoreductase (deaminating), EC 1.4.1.4
   H2O + NAD + L-Glutamate ⇌ H+ + NH3 + NADH + 2-Oxoglutarate  (cytosol_0)
   Genes: kb|g.392.peg.2170

9. Succinate-semialdehyde:NADP+ oxidoreductase, EC 1.2.1.16
   NADP + H2O + 4-Oxobutanoate → 2 H+ + Succinate + NADPH  (cytosol_0)
   Genes: kb|g.392.peg.3703 or kb|g.392.peg.1191 or kb|g.392.peg.3730 or kb|g.392.peg.3531

10. Succinate-semialdehyde:NAD+ oxidoreductase, EC 1.2.1.24
   H2O + 4-Oxobutanoate + NAD → 2 H+ + Succinate + NADH  (cytosol_0)
   Genes: kb|g.392.peg.3730

11. L-Glutamine amidohydrolase, EC 6.3.5.5
   H2O + L-Glutamine → NH3 + L-Glutamate  (cytosol_0)
   Genes: kb|g.392.peg.3782

12. L-aspartate:L-glutamine amido-ligase (AMP-forming), EC 6.3.5.4
   ATP + H2O + L-Aspartate + L-Glutamine → AMP + L-Asparagine + PPi + L-Glutamate  (cytosol_0)
   Genes: kb|g.392.peg.1807 or kb|g.392.peg.3175

13. L-Asparagine amidohydrolase, EC 3.5.1.38
   L-Asparagine + H2O → L-Aspartate + NH3  (cytosol_0)
   Genes: kb|g.392.peg.3221 or kb|g.392.peg.5526

14. L-Aspartic acid:oxygen oxidoreductase (deaminating), EC 1.4.3.16
   L-Aspartate + H2O + O2 → Oxaloacetate + NH3 + H2O2  (cytosol_0)
   Genes: kb|g.392.peg.502 or kb|g.392.peg.767

15. L-Citrulline:L-aspartate ligase (AMP-forming), EC 6.3.4.5
   ATP + L-Aspartate + Citrulline ⇌ AMP + L-Argininosuccinate + PPi  (cytosol_0)
   Genes: kb|g.392.peg.802

16. N-(L-Argininosuccinate) arginie-lyase, EC 4.3.2.1
   L-Argininosuccinate ⇌ Fumarate + L-Arginine  (cytosol_0)
   Genes: kb|g.392.peg.5790

17. L-Aspartate ammonia-lyase, EC 4.3.1.1
   L-Aspartate ⇌ NH3 + Fumarate  (cytosol_0)
   Genes: kb|g.392.peg.5047